CoA synthesis in Escherichia coli 2 3916
Subsystem of AGORA2 Escherichia coli 2 3916, a genome-scale metabolic model of Escherichia coli 2 3916, version 2.01. It holds 13 reactions and 12 genes.

1. ATP:Pantothenate 4-Phosphotransferase (r0578), EC 2.7.1.33
   ATP + pantetheine <=> ADP + H+ + Pantetheine 4-phosphate  (cytosol)
   Genes: 869688.5.1613_7.peg

2. Phosphopantetheine Adenylyltransferase (Ec 2.7.7.3) (PTPAT)
   ATP + H+ + Pantetheine 4-phosphate => Dephospho-CoA + Diphosphate  (cytosol)
   Genes: 869688.5.5188_15.peg

3. Dephospho Coenzyme A Kinase (DPCOAK), EC 2.7.1.24
   ATP + Dephospho-CoA => ADP + CoA + H+  (cytosol)
   Genes: 869688.5.4230_12.peg

4. 2 dehydropantoate formaldehyde lyase 3 methyl 2 oxobutanoate forming (2DHPL)
   2-Dehydropantoate <=> 3-methyl-2-oxobutanoate + formaldehyde  (cytosol)
   Genes: EC23916_RS08720

5. 3-methyl-2-oxobutanoate hydroxymethyltransferase (MOHMT), EC 2.1.2.11
   3-methyl-2-oxobutanoate + H2O + 5,10-Methylenetetrahydrofolate => 2-Dehydropantoate + 5,6,7,8-Tetrahydrofolate  (cytosol)
   Genes: 869688.5.4262.peg or 869688.5.4263.peg

6. 2-dehydropantoate 2-reductase (DPR), EC 1.1.1.169
   2-Dehydropantoate + H+ + NADPH => NADP+ + (R)-Pantoate  (cytosol)
   Genes: 869688.5.1416.peg

7. pantothenate synthase (PANTS), EC 6.3.2.1
   beta-alanine + ATP + (R)-Pantoate => AMP + H+ + (R)-Pantothenate + Diphosphate  (cytosol)
   Genes: 869688.5.4261.peg

8. Pantothenate Kinase (PNTK), EC 2.7.1.33
   ATP + (R)-Pantothenate => D-4-Phosphopantothenate + ADP + H+  (cytosol)
   Genes: 869688.5.1613_7.peg

9. Phosphopantothenate-Cysteine Ligase (PPNCL3), EC 6.3.2.-, 6.3.2.5
   D-4-Phosphopantothenate + ATP + L-cysteine => N-((R)-4-Phosphopantothenoyl)-L-cysteine + AMP + H+ + Diphosphate  (cytosol)
   Genes: EC23916_RS27070

10. Phosphopantothenoylcysteine Decarboxylase (PPCDC), EC 4.1.1.36
   N-((R)-4-Phosphopantothenoyl)-L-cysteine + H+ => CO2 + Pantetheine 4-phosphate  (cytosol)
   Genes: 869688.5.5193.peg

11. (R)-4-Phosphopantothenate:L-Cysteine Ligase Ec:6.3.2.5 (r0671)
   D-4-Phosphopantothenate + CTP + L-cysteine => N-((R)-4-Phosphopantothenoyl)-L-cysteine + CMP + H+ + Diphosphate  (cytosol)
   Genes: 869688.5.5193.peg

12. acyl-carrier protein synthase (ACPS1), EC 2.7.8.7
   apoprotein + CoA => acyl carrier protein + H+ + adenosine 3,5-bismonophosphate(4-)  (cytosol)
   Genes: EC23916_RS15245

13. [acyl-carrier-protein] phosphodiesterase (ACPpds), EC 3.1.4.14
   acyl carrier protein + H2O => apoprotein + H+ + Pantetheine 4-phosphate  (cytosol)
   Genes: EC23916_RS07415

Genes: EC23916_RS08720, EC23916_RS15245, EC23916_RS07415, 869688.5.4230_12.peg, 869688.5.1416.peg, 869688.5.4262.peg, 869688.5.4263.peg, 869688.5.4261.peg, 869688.5.1613_7.peg, 869688.5.5193.peg, EC23916_RS27070, 869688.5.5188_15.peg